# Metabolic pathways - Bartonella henselae BM1374165 (part 4 of 4)
KEGG pathway bhs01100
Organism: Bartonella henselae BM1374165 (Prokaryotes > Bacteria > Alphaproteobacteria > Bartonella)
The steps and any description are KEGG's general ones. This genome's genes are matched to them by orthology.

Further reactions
* Itaconate <=> Itaconyl-CoA. ATP + Itaconate + CoA <=> ADP + Orthophosphate + Itaconyl-CoA (R02404, EC 6.2.1.5). Catalysed by succinyl-CoA synthetase alpha subunit: sucD; succinyl-CoA synthetase beta subunit: sucC.
* GTP <=> GMP. GTP + H2O <=> GMP + Diphosphate (R00426, EC 3.6.1.9). Catalysed by nucleoside triphosphate diphosphatase: mazG_1, mazG_2.
* GTP <=> Guanosine 3'-diphosphate 5'-triphosphate. ATP + GTP <=> AMP + Guanosine 3'-diphosphate 5'-triphosphate (R00429, EC 2.7.6.5). Catalysed by GTP diphosphokinase / guanosine-3',5'-bis(diphosphate) 3'-diphosphatase: spoT (BM1374165_00485).
* Guanosine 3'-diphosphate 5'-triphosphate <=> Guanosine 3',5'-bis(diphosphate). Guanosine 3'-diphosphate 5'-triphosphate + H2O <=> Guanosine 3',5'-bis(diphosphate) + Orthophosphate (R03409, EC 3.6.1.11, 3.6.1.40). Catalysed by exopolyphosphatase / guanosine-5'-triphosphate,3'-diphosphate pyrophosphatase: ppx (BM1374165_00163), BM1374165_01030.
* Guanosine 3',5'-bis(diphosphate) <=> GDP. Guanosine 3',5'-bis(diphosphate) + H2O <=> GDP + Diphosphate (R00336, EC 3.1.7.2). Catalysed by GTP diphosphokinase / guanosine-3',5'-bis(diphosphate) 3'-diphosphatase: spoT.
* GDP <=> GTP. GTP + Pyruvate <=> GDP + Phosphoenolpyruvate (R00430, EC 2.7.1.40). Catalysed by pyruvate kinase: pykA_3.
* dGTP <=> dGMP. dGTP + H2O <=> dGMP + Diphosphate (R01855, EC 3.6.1.-). Catalysed by XTP/dITP diphosphohydrolase: BM1374165_00055.
* dGTP <=> Deoxyguanosine. dGTP + H2O <=> Deoxyguanosine + Triphosphate (R01856, EC 3.1.5.1). Catalysed by dGTPase: dgt (BM1374165_01043).
* Deoxyguanosine <=> dGMP. dGMP + H2O <=> Deoxyguanosine + Orthophosphate (R01968, EC 3.1.3.89). Catalysed by 5'-nucleotidase: BM1374165_00495.
* Dihydrofolate <=> Folate. Dihydrofolate + NAD+ <=> Folate + NADH + H+ (R02235, EC 1.5.1.3). Catalysed by dihydrofolate reductase: folA.
* Folate <=> Tetrahydrofolate. Tetrahydrofolate + 2 NAD+ <=> Folate + 2 NADH + 2 H+ (R00937, EC 1.5.1.3). Catalysed by dihydrofolate reductase: folA.
* Folinic acid <=> 5,10-Methenyltetrahydrofolate. ATP + Folinic acid + H+ <=> ADP + Orthophosphate + 5,10-Methenyltetrahydrofolate (R02301, EC 6.3.3.2). Catalysed by 5-formyltetrahydrofolate cyclo-ligase: BM1374165_01485.
* Tetrahydrofolate <=> 10-Formyltetrahydrofolate. L-Methionyl-tRNA + 10-Formyltetrahydrofolate <=> Tetrahydrofolate + N-Formylmethionyl-tRNA (R03940, EC 2.1.2.9). Catalysed by methionyl-tRNA formyltransferase: fmt (BM1374165_00076).
* Tetrahydrofolate <=> 5,10-Methenyltetrahydrofolate. 5'-Phosphoribosylglycinamide + 5,10-Methenyltetrahydrofolate + H2O <=> 5'-Phosphoribosyl-N-formylglycinamide + Tetrahydrofolate (R04326, EC 2.1.2.2). Catalysed by phosphoribosylglycinamide formyltransferase 1: purN.
* Folate <=> Tetrahydrofolate. Tetrahydrofolate + 2 NADP+ <=> Folate + 2 NADPH + 2 H+ (R00940, EC 1.5.1.3). Catalysed by dihydrofolate reductase: folA.
* Dihydrofolate <=> Folate. Dihydrofolate + NADP+ <=> Folate + NADPH + H+ (R02236, EC 1.5.1.3). Catalysed by dihydrofolate reductase: folA.
* Adenosine <=> Adenine. Adenosine + Orthophosphate <=> Adenine + alpha-D-Ribose 1-phosphate (R01561, EC 2.4.2.1). Catalysed by purine-nucleoside/S-methyl-5'-thioadenosine phosphorylase / adenosine deaminase: yfiH.
* ATP <=> AMP. ATP + H2O <=> AMP + Diphosphate (R00087, EC 3.6.1.9). Catalysed by nucleoside triphosphate diphosphatase: mazG_1, mazG_2.
* dATP <=> dADP. dATP + Pyruvate <=> dADP + Phosphoenolpyruvate (R01138, EC 2.7.1.40). Catalysed by pyruvate kinase: pykA_3.
* dADP <=> dAMP. ATP + dAMP <=> ADP + dADP (R01547, EC 2.7.4.3). Catalysed by adenylate kinase: adk.
* dAMP <=> Deoxyadenosine. dAMP + H2O <=> Deoxyadenosine + Orthophosphate (R02088, EC 3.1.3.89). Catalysed by 5'-nucleotidase: BM1374165_00495.
* Cob(II)yrinate a,c diamide <=> Cob(I)yrinate a,c diamide. 2 Cob(II)yrinate a,c diamide + Reduced FMN <=> 2 Cob(I)yrinate a,c diamide + FMN + 2 H+ (R05218, EC 1.16.8.-). Catalysed by cob(II)yrinic acid a,c-diamide reductase: nmoB (BM1374165_01015).
* Dimethylallyl diphosphate <=> tRNA containing 6-isopentenyladenosine. Dimethylallyl diphosphate + tRNA adenine <=> Diphosphate + tRNA containing 6-isopentenyladenosine (R01122, EC 2.5.1.75). Catalysed by tRNA dimethylallyltransferase: miaA (BM1374165_01134).
* D-Fructose 1-phosphate <=> Glycerone phosphate. D-Fructose 1-phosphate <=> Glycerone phosphate + D-Glyceraldehyde (R02568, EC 4.1.2.13). Catalysed by fructose-bisphosphate aldolase, class I: fbaB_2.
* D-Mannose <=> D-Mannose 6-phosphate. Protein N(pi)-phospho-L-histidine + D-Mannose <=> Protein histidine + D-Mannose 6-phosphate (R02630, EC 2.7.1.191). Catalysed by mannose PTS system EIIA component: BM1374165_00060.
* CTP <=> CMP. CTP + H2O <=> CMP + Diphosphate (R00515, EC 3.6.1.9, 3.6.1.-). Catalysed by nucleoside triphosphate diphosphatase: mazG_1, mazG_2; nucleoside triphosphate pyrophosphatase: maf1 (BM1374165_00002), maf2 (BM1374165_01464).
* CDP <=> CMP. ATP + CMP <=> ADP + CDP (R00512, EC 2.7.4.25). Catalysed by CMP/dCMP kinase: cmk (BM1374165_00096).
* dCTP <=> dUTP. dCTP + H2O <=> dUTP + Ammonia (R02325, EC 3.5.4.13). Catalysed by dCTP deaminase: BM1374165_00279.
* dUDP <=> dUMP. ATP + dUMP <=> ADP + dUDP (R02098, EC 2.7.4.9). Catalysed by dTMP kinase: tmk.
* L-Serine <=> Dehydroalanine. L-Serine <=> Dehydroalanine + H2O (R00590, EC 4.3.1.17). Catalysed by L-serine dehydratase: sdaA.
* L-Serine <=> 5,10-Methylenetetrahydromethanopterin. L-Serine + 5,6,7,8-Tetrahydromethanopterin <=> 5,10-Methylenetetrahydromethanopterin + Glycine + H2O (R09099, EC 2.1.2.1). Catalysed by glycine hydroxymethyltransferase: glyA_1, glyA_2.
* Heme <=> Heme O. Heme + H2O + trans,trans-Farnesyl diphosphate <=> Heme O + Diphosphate (R07411, EC 2.5.1.141). Catalysed by heme o synthase: cyoE (BM1374165_00419).
* Heme O <=> Heme A. Heme O + H2O + 2 Acceptor <=> Heme A + 2 Reduced acceptor (R07412, EC 1.17.99.9). Catalysed by heme a synthase: BM1374165_00720, BM1374165_00821.
* Hydroxyproline <=> L-1-Pyrroline-3-hydroxy-5-carboxylate. Hydroxyproline + NAD+ <=> L-1-Pyrroline-3-hydroxy-5-carboxylate + NADH + H+ (R03291, EC 1.5.1.2). Catalysed by pyrroline-5-carboxylate reductase: proC.
* Hydroxyproline <=> L-1-Pyrroline-3-hydroxy-5-carboxylate. Hydroxyproline + NADP+ <=> L-1-Pyrroline-3-hydroxy-5-carboxylate + NADPH + H+ (R03293, EC 1.5.1.2). Catalysed by pyrroline-5-carboxylate reductase: proC.
* alpha-D-Ribose 1-phosphate <=> D-Ribose 5-phosphate (R01057, EC 5.4.2.2). Catalysed by phosphoglucomutase: pgm.
* UMP <=> UTP. UTP + H2O <=> UMP + Diphosphate (R00662, EC 3.6.1.9, 3.6.1.-). Catalysed by nucleoside triphosphate diphosphatase: mazG_1, mazG_2; nucleoside triphosphate pyrophosphatase: maf1, maf2.
* Thiamin diphosphate <=> Thiamin triphosphate. Thiamin diphosphate + ADP <=> Thiamin triphosphate + AMP (R11319, EC 2.7.4.3). Catalysed by adenylate kinase: adk.
* Inositol 1-phosphate <=> myo-Inositol. Inositol 1-phosphate + H2O <=> myo-Inositol + Orthophosphate (R01185, EC 3.1.3.25). Catalysed by myo-inositol-1(or 4)-monophosphatase: BM1374165_00273, suhB.
* 2-Polyprenyl-6-methoxyphenol <=> 2-Polyprenyl-6-methoxy-1,4-benzoquinone. 2-Polyprenyl-6-methoxyphenol + Oxygen <=> 2-Polyprenyl-6-methoxy-1,4-benzoquinone + H2O (R08773, EC 1.14.13.-). Catalysed by 2-octaprenyl-6-methoxyphenol hydroxylase: ubiH, BM1374165_01610.
* 2-Polyprenyl-6-methoxy-1,4-benzoquinone <=> 2-Polyprenyl-3-methyl-6-methoxy-1,4-benzoquinone. 2-Polyprenyl-6-methoxy-1,4-benzoquinone + S-Adenosyl-L-methionine <=> 2-Polyprenyl-3-methyl-6-methoxy-1,4-benzoquinone + S-Adenosyl-L-homocysteine (R08774). Catalysed by demethylmenaquinone methyltransferase / 2-methoxy-6-polyprenyl-1,4-benzoquinol methylase: ubiE.
* Links Ubiquinol and Ubiquinone. 2 Ubiquinol + Oxygen + 8 H+ <=> 2 Ubiquinone + 2 H2O + 8 H+ (R11335, EC 7.1.1.3). Catalysed by cytochrome o ubiquinol oxidase subunit II: cyoA (BM1374165_00126); cytochrome o ubiquinol oxidase subunit I: cyoB (BM1374165_00127).
* Carboxynorspermidine <=> Norspermidine. Carboxynorspermidine <=> Norspermidine + CO2 (R09082, EC 4.1.1.96). Catalysed by carboxynorspermidine decarboxylase: nspC (BM1374165_01703).
* meso-2,6-Diaminoheptanedioate <=> UDP-N-acetylmuramoyl-L-alanyl-gamma-D-glutamyl-meso-2,6-diaminopimelate. ATP + UDP-N-acetylmuramoyl-L-alanyl-D-glutamate + meso-2,6-Diaminoheptanedioate <=> ADP + Orthophosphate + UDP-N-acetylmuramoyl-L-alanyl-gamma-D-glutamyl-meso-2,6-diaminopimelate (R02788, EC 6.3.2.13). Catalysed by UDP-N-acetylmuramoyl-L-alanyl-D-glutamate--2,6-diaminopimelate ligase: murE (BM1374165_01169).
* UDP-N-acetylmuramoyl-L-alanyl-gamma-D-glutamyl-meso-2,6-diaminopimelate <=> UDP-N-acetylmuramoyl-L-alanyl-D-glutamyl-6-carboxy-L-lysyl-D-alanyl-D-alanine. ATP + UDP-N-acetylmuramoyl-L-alanyl-gamma-D-glutamyl-meso-2,6-diaminopimelate + D-Alanyl-D-alanine <=> ADP + Orthophosphate + UDP-N-acetylmuramoyl-L-alanyl-D-glutamyl-6-carboxy-L-lysyl-D-alanyl-D-alanine (R04617, EC 6.3.2.10). Catalysed by UDP-N-acetylmuramoyl-tripeptide--D-alanyl-D-alanine ligase: murF (BM1374165_01168).
* UDP-N-acetylmuramoyl-L-alanyl-D-glutamyl-6-carboxy-L-lysyl-D-alanyl-D-alanine <=> Undecaprenyl-diphospho-N-acetylmuramoyl-L-alanyl-D-glutamyl-meso-2,6-diaminopimeloyl-D-alanyl-D-alanine. UDP-N-acetylmuramoyl-L-alanyl-D-glutamyl-6-carboxy-L-lysyl-D-alanyl-D-alanine + di-trans,poly-cis-Undecaprenyl phosphate <=> UMP + Undecaprenyl-diphospho-N-acetylmuramoyl-L-alanyl-D-glutamyl-meso-2,6-diaminopimeloyl-D-alanyl-D-alanine (R05630, EC 2.7.8.13). Catalysed by phospho-N-acetylmuramoyl-pentapeptide-transferase: mraY (BM1374165_01167).
* Undecaprenyl-diphospho-N-acetylmuramoyl-L-alanyl-D-glutamyl-meso-2,6-diaminopimeloyl-D-alanyl-D-alanine <=> Undecaprenyl-diphospho-N-acetylmuramoyl-(N-acetylglucosamine)-L-alanyl-D-glutamyl-meso-2,6-diaminopimeloyl-D-alanyl-D-alanine. Undecaprenyl-diphospho-N-acetylmuramoyl-L-alanyl-D-glutamyl-meso-2,6-diaminopimeloyl-D-alanyl-D-alanine + UDP-N-acetyl-alpha-D-glucosamine <=> Undecaprenyl-diphospho-N-acetylmuramoyl-(N-acetylglucosamine)-L-alanyl-D-glutamyl-meso-2,6-diaminopimeloyl-D-alanyl-D-alanine + UDP (R05032, EC 2.4.1.227). Catalysed by UDP-N-acetylglucosamine--N-acetylmuramyl-(pentapeptide) pyrophosphoryl-undecaprenol N-acetylglucosamine transferase: murG (BM1374165_01164).
* UDP-glucose <=> D-Glucose 1-phosphate. UDP-glucose + H2O <=> UMP + D-Glucose 1-phosphate (R00287, EC 3.6.1.9). Catalysed by nucleoside triphosphate diphosphatase: mazG_1, mazG_2.
* D-Glucuronolactone <=> D-Glucarate. D-Glucuronolactone + NAD+ + 2 H2O <=> D-Glucarate + NADH + H+ (R02957, EC 1.2.1.3). Catalysed by aldehyde dehydrogenase (NAD+): aldA.
* Indole-3-acetaldehyde <=> Indole-3-acetate. Indole-3-acetaldehyde + NAD+ + H2O <=> Indole-3-acetate + NADH + H+ (R02678, EC 1.2.1.3). Catalysed by aldehyde dehydrogenase (NAD+): aldA.
* Nicotinate D-ribonucleotide <=> Nicotinate. Nicotinate D-ribonucleotide + Diphosphate + ADP + Orthophosphate <=> Nicotinate + 5-Phospho-alpha-D-ribose 1-diphosphate + ATP + H2O + H+ (R01724, EC 6.3.4.21). Catalysed by nicotinate phosphoribosyltransferase: pncB (BM1374165_00093).
* Nicotinate <=> Nicotinamide. Nicotinamide + H2O <=> Nicotinate + Ammonia (R01268, EC 3.5.1.19). Catalysed by nicotinamidase/pyrazinamidase: pncA (BM1374165_01182).
* Nicotinate D-ribonucleotide <=> Deamino-NAD+. Deamino-NAD+ + H2O <=> AMP + Nicotinate D-ribonucleotide (R03004, EC 3.6.1.9). Catalysed by nucleoside triphosphate diphosphatase: mazG_1, mazG_2.
* NAD+ <=> NADP+. ATP + NAD+ <=> ADP + NADP+ (R00104, EC 2.7.1.23). Catalysed by NAD+ kinase: ppnK (BM1374165_00636).
* dGDP <=> dGTP. dGTP + Pyruvate <=> dGDP + Phosphoenolpyruvate (R01858, EC 2.7.1.40). Catalysed by pyruvate kinase: pykA_3.
* dGDP <=> dGMP. ATP + dGMP <=> ADP + dGDP (R02090, EC 2.7.4.8). Catalysed by guanylate kinase: gmk.
* dCDP <=> dCMP. ATP + dCMP <=> ADP + dCDP (R01665, EC 2.7.4.25). Catalysed by CMP/dCMP kinase: cmk.
* L-Alanine <=> D-Alanine (R00401, EC 5.1.1.1). Catalysed by alanine racemase: alr (BM1374165_01328).
* Pyridoxal phosphate <=> Pyridoxamine phosphate. Pyridoxamine phosphate + H2O + Oxygen <=> Pyridoxal phosphate + Ammonia + Hydrogen peroxide (R00277, EC 1.4.3.5). Catalysed by pyridoxamine 5'-phosphate oxidase: pdxH.
* dTTP <=> dTMP. dTTP + H2O <=> dTMP + Diphosphate (R11323, EC 3.6.1.9, 3.6.1.-). Catalysed by nucleoside triphosphate diphosphatase: mazG_1, mazG_2; nucleoside triphosphate pyrophosphatase: maf1, maf2.
* Thymidine <=> dTMP. dTMP + H2O <=> Thymidine + Orthophosphate (R01569, EC 3.1.3.89). Catalysed by 5'-nucleotidase: BM1374165_00495.
* Biotin <=> Biotinyl-5'-AMP. ATP + Biotin <=> Diphosphate + Biotinyl-5'-AMP (R01074, EC 6.3.4.15). Catalysed by BirA family transcriptional regulator, biotin operon repressor / biotin---[acetyl-CoA-carboxylase] ligase: birA (BM1374165_00965).
* Biotinyl-5'-AMP <=> Holo-[carboxylase]. Biotinyl-5'-AMP + Apo-[carboxylase] <=> AMP + Holo-[carboxylase] (R05145, EC 6.3.4.15). Catalysed by BirA family transcriptional regulator, biotin operon repressor / biotin---[acetyl-CoA-carboxylase] ligase: birA.
* HCO3- <=> CO2. HCO3- + H+ <=> CO2 + H2O (R10092, EC 4.2.1.1). Catalysed by carbonic anhydrase: cynT (BM1374165_01659).
* Tetrahydrobiopterin <=> 7,8-Dihydrobiopterin. Tetrahydrobiopterin + NADP+ <=> 7,8-Dihydrobiopterin + NADPH + H+ (R11765, EC 1.5.1.3). Catalysed by dihydrofolate reductase: folA.
* Propanoate <=> Propanoyl-CoA. ATP + Propanoate + CoA <=> AMP + Diphosphate + Propanoyl-CoA (R00925, EC 6.2.1.1). Catalysed by acetyl-CoA synthetase: acs.
* myo-Inositol 4-phosphate <=> myo-Inositol. myo-Inositol 4-phosphate + H2O <=> myo-Inositol + Orthophosphate (R01186, EC 3.1.3.25). Catalysed by myo-inositol-1(or 4)-monophosphatase: BM1374165_00273, suhB.
* 4-Aminobutyraldehyde <=> 4-Aminobutanoate. 4-Aminobutyraldehyde + NADP+ + H2O <=> 4-Aminobutanoate + NADPH + H+ (R01986, EC 1.2.1.3). Catalysed by aldehyde dehydrogenase (NAD+): aldA.
* 4-Aminobutyraldehyde <=> 4-Aminobutanoate. 4-Aminobutyraldehyde + NAD+ + H2O <=> 4-Aminobutanoate + NADH + H+ (R02549, EC 1.2.1.3). Catalysed by aldehyde dehydrogenase (NAD+): aldA.
* Carboxyspermidine <=> Spermidine. Carboxyspermidine <=> Spermidine + CO2 (R09081, EC 4.1.1.96). Catalysed by carboxynorspermidine decarboxylase: nspC.
* Creatinine <=> Creatine. Creatinine + H2O <=> Creatine (R01884, EC 3.5.2.10). Catalysed by creatinine amidohydrolase: BM1374165_01348.
* sn-Glycerol 3-phosphate <=> Glycerone phosphate. sn-Glycerol 3-phosphate + NAD+ <=> Glycerone phosphate + NADH + H+ (R00842, EC 1.1.1.94). Catalysed by glycerol-3-phosphate dehydrogenase (NAD(P)+): gpsA (BM1374165_00130).
* sn-Glycerol 3-phosphate <=> Glycerone phosphate. sn-Glycerol 3-phosphate + NADP+ <=> Glycerone phosphate + NADPH + H+ (R00844, EC 1.1.1.94). Catalysed by glycerol-3-phosphate dehydrogenase (NAD(P)+): gpsA.
* sn-Glycerol 3-phosphate <=> Glycerone phosphate. sn-Glycerol 3-phosphate + FAD <=> Glycerone phosphate + FADH2 (R00848, EC 1.1.5.3). Catalysed by glycerol-3-phosphate dehydrogenase: glpD (BM1374165_00888).
* sn-Glycerol 3-phosphate <=> 1-Acyl-sn-glycerol 3-phosphate. Acyl phosphate + sn-Glycerol 3-phosphate <=> 1-Acyl-sn-glycerol 3-phosphate + Orthophosphate (R12241, EC 2.3.1.275). Catalysed by acyl phosphate:glycerol-3-phosphate acyltransferase: BM1374165_00901.
* CDP-diacylglycerol <=> Phosphatidylglycerophosphate. CDP-diacylglycerol + sn-Glycerol 3-phosphate <=> CMP + Phosphatidylglycerophosphate (R01801, EC 2.7.8.5). Catalysed by CDP-diacylglycerol---glycerol-3-phosphate 3-phosphatidyltransferase: pgsA (BM1374165_00537).
* Cardiolipin <=> Phosphatidylglycerol. Phosphatidylglycerol + Phosphatidylethanolamine <=> Cardiolipin + Ethanolamine (R11062, EC 2.7.8.-). Catalysed by cardiolipin synthase C: BM1374165_00187.
* D-Glucose 6-phosphate <=> D-Fructose 6-phosphate (R00771, EC 5.3.1.9). Catalysed by glucose-6-phosphate isomerase: pgi.
* Cys-Gly <=> Glycine + L-Cysteine. Cys-Gly + H2O <=> L-Cysteine + Glycine (R00899, EC 3.4.11.1, 3.4.11.2). Catalysed by leucyl aminopeptidase: pepA (BM1374165_00212); aminopeptidase N: pepN (BM1374165_00463).
* Glutathione <=> R-S-Glutathione. RX + Glutathione <=> Halide + R-S-Glutathione (R03522, EC 2.5.1.18). Catalysed by glutathione S-transferase: BM1374165_01283.
* R-S-Cysteinylglycine <=> S-Substituted L-cysteine. R-S-Cysteinylglycine + H2O <=> S-Substituted L-cysteine + Glycine (R04951, EC 3.4.11.1, 3.4.11.2). Catalysed by leucyl aminopeptidase: pepA; aminopeptidase N: pepN.
* Glutathione disulfide <=> Glutathione. 2 Glutathione + NADP+ <=> Glutathione disulfide + NADPH + H+ (R00115, EC 1.8.1.7). Catalysed by glutathione reductase (NADPH): gor (BM1374165_00631).
* 4-Hydroxy-2-oxoglutarate <=> Glyoxylate. 4-Hydroxy-2-oxoglutarate <=> Pyruvate + Glyoxylate (R00470, EC 4.1.3.42). Catalysed by 2-dehydro-3-deoxyphosphogluconate aldolase / (4S)-4-hydroxy-2-oxoglutarate aldolase: eda.
* L-Asparagine <=> L-Aspartate. L-Asparagine + H2O <=> L-Aspartate + Ammonia (R00485, EC 3.5.1.1). Catalysed by L-asparaginase: ansA (BM1374165_00214).
* ITP <=> IMP. ITP + H2O <=> IMP + Diphosphate (R00720, EC 3.6.1.66). Catalysed by XTP/dITP diphosphohydrolase: BM1374165_00055; nucleoside triphosphate diphosphatase: mazG_1, mazG_2.
* ITP <=> IDP. ATP + IDP <=> ADP + ITP (R00722, EC 2.7.4.6). Catalysed by nucleoside-diphosphate kinase: ndk.
* Acyl-[acyl-carrier protein] <=> trans-2,3-Dehydroacyl-[acyl-carrier protein]. Acyl-[acyl-carrier protein] + NADP+ <=> trans-2,3-Dehydroacyl-[acyl-carrier protein] + NADPH + H+ (R01404, EC 1.3.1.10). Catalysed by enoyl-[acyl-carrier protein] reductase I: fabI1, fabI2.
* Deoxycytidine <=> dCMP. dCMP + H2O <=> Deoxycytidine + Orthophosphate (R01664, EC 3.1.3.89). Catalysed by 5'-nucleotidase: BM1374165_00495.
* Pyridoxal <=> Pyridoxamine. Pyridoxamine + H2O + Oxygen <=> Pyridoxal + Ammonia + Hydrogen peroxide (R01710, EC 1.4.3.5). Catalysed by pyridoxamine 5'-phosphate oxidase: pdxH.
* Pyridoxal <=> Pyridoxine. Pyridoxine + Oxygen <=> Pyridoxal + Hydrogen peroxide (R01711, EC 1.4.3.5). Catalysed by pyridoxamine 5'-phosphate oxidase: pdxH.
* (R)-S-Lactoylglutathione <=> (R)-Lactate. (R)-S-Lactoylglutathione + H2O <=> Glutathione + (R)-Lactate (R01736, EC 3.1.2.6). Catalysed by hydroxyacylglutathione hydrolase: BM1374165_01214, gloB (BM1374165_01719).
* Imidazole-4-acetaldehyde <=> Imidazole-4-acetate. Imidazole-4-acetaldehyde + NAD+ + H2O <=> Imidazole-4-acetate + NADH + H+ (R04065, EC 1.2.1.3). Catalysed by aldehyde dehydrogenase (NAD+): aldA.
* Nicotinamide D-ribonucleotide <=> NAD+. NAD+ + H2O <=> AMP + Nicotinamide D-ribonucleotide (R00103, EC 3.6.1.9). Catalysed by nucleoside triphosphate diphosphatase: mazG_1, mazG_2.
* Nicotinamide D-ribonucleotide <=> NAD+. ATP + Nicotinamide D-ribonucleotide <=> Diphosphate + NAD+ (R00137, EC 2.7.7.18). Catalysed by nicotinate-nucleotide adenylyltransferase: nadD.
* Nicotinamide D-ribonucleotide <=> Nicotinate D-ribonucleotide. Nicotinamide D-ribonucleotide + H2O <=> Nicotinate D-ribonucleotide + Ammonia (R02322, EC 3.5.1.42). Catalysed by nicotinamide-nucleotide amidase: cinA (BM1374165_00567).
* Deoxyuridine <=> dUMP. dUMP + H2O <=> Deoxyuridine + Orthophosphate (R02102, EC 3.1.3.89). Catalysed by 5'-nucleotidase: BM1374165_00495.
* beta-D-Fructose 6-phosphate <=> alpha-D-Glucose 6-phosphate. alpha-D-Glucose 6-phosphate <=> beta-D-Fructose 6-phosphate (R02740, EC 5.3.1.9). Catalysed by glucose-6-phosphate isomerase: pgi.
* 3-Oxoacyl-[acyl-carrier protein] <=> (3R)-3-Hydroxyacyl-[acyl-carrier protein]. (3R)-3-Hydroxyacyl-[acyl-carrier protein] + NADP+ <=> 3-Oxoacyl-[acyl-carrier protein] + NADPH + H+ (R02767, EC 1.1.1.100). Catalysed by 3-oxoacyl-[acyl-carrier protein] reductase: fabG.
* (3R)-3-Hydroxyacyl-[acyl-carrier protein] <=> trans-2,3-Dehydroacyl-[acyl-carrier protein]. (3R)-3-Hydroxyacyl-[acyl-carrier protein] <=> trans-2,3-Dehydroacyl-[acyl-carrier protein] + H2O (R10208, EC 4.2.1.59). Catalysed by 3-hydroxyacyl-[acyl-carrier protein] dehydratase / trans-2-decenoyl-[acyl-carrier protein] isomerase: fabA; 3-hydroxyacyl-[acyl-carrier-protein] dehydratase: fabZ.
* UDP-N-acetylmuramoyl-L-alanine <=> UDP-N-acetylmuramoyl-L-alanyl-D-glutamate. ATP + UDP-N-acetylmuramoyl-L-alanine + D-Glutamate <=> ADP + Orthophosphate + UDP-N-acetylmuramoyl-L-alanyl-D-glutamate (R02783, EC 6.3.2.9). Catalysed by UDP-N-acetylmuramoylalanine--D-glutamate ligase: murD (BM1374165_01166).
* UDP-N-acetylmuramoyl-L-alanyl-gamma-D-glutamyl-L-lysine <=> UDPMurNAc(oyl-L-Ala-D-gamma-Glu-L-Lys-D-Ala-D-Ala). ATP + UDP-N-acetylmuramoyl-L-alanyl-gamma-D-glutamyl-L-lysine + D-Alanyl-D-alanine <=> ADP + Orthophosphate + UDPMurNAc(oyl-L-Ala-D-gamma-Glu-L-Lys-D-Ala-D-Ala) (R04573, EC 6.3.2.10). Catalysed by UDP-N-acetylmuramoyl-tripeptide--D-alanyl-D-alanine ligase: murF.
* UDPMurNAc(oyl-L-Ala-D-gamma-Glu-L-Lys-D-Ala-D-Ala) <=> MurAc(oyl-L-Ala-D-gamma-Glu-L-Lys-D-Ala-D-Ala)-diphospho-undecaprenol. UDPMurNAc(oyl-L-Ala-D-gamma-Glu-L-Lys-D-Ala-D-Ala) + di-trans,poly-cis-Undecaprenyl phosphate <=> UMP + MurAc(oyl-L-Ala-D-gamma-Glu-L-Lys-D-Ala-D-Ala)-diphospho-undecaprenol (R05629, EC 2.7.8.13). Catalysed by phospho-N-acetylmuramoyl-pentapeptide-transferase: mraY.
* MurAc(oyl-L-Ala-D-gamma-Glu-L-Lys-D-Ala-D-Ala)-diphospho-undecaprenol <=> Undecaprenyl-diphospho-N-acetylmuramoyl-(N-acetylglucosamine)-L-alanyl-gamma-D-glutamyl-L-lysyl-D-alanyl-D-alanine. MurAc(oyl-L-Ala-D-gamma-Glu-L-Lys-D-Ala-D-Ala)-diphospho-undecaprenol + UDP-N-acetyl-alpha-D-glucosamine <=> Undecaprenyl-diphospho-N-acetylmuramoyl-(N-acetylglucosamine)-L-alanyl-gamma-D-glutamyl-L-lysyl-D-alanyl-D-alanine + UDP (R05662, EC 2.4.1.227). Catalysed by UDP-N-acetylglucosamine--N-acetylmuramyl-(pentapeptide) pyrophosphoryl-undecaprenol N-acetylglucosamine transferase: murG.
* XTP <=> Xanthosine 5'-phosphate. XTP + H2O <=> Xanthosine 5'-phosphate + Diphosphate (R02720, EC 3.6.1.66). Catalysed by XTP/dITP diphosphohydrolase: BM1374165_00055.
* Pantetheine <=> Pantetheine 4'-phosphate. ATP + Pantetheine <=> ADP + Pantetheine 4'-phosphate (R02971, EC 2.7.1.33). Catalysed by type I pantothenate kinase: coaA.
* UDP-N-acetylmuramoyl-L-alanine <=> UDP-N-acetylmuramate. ATP + UDP-N-acetylmuramate + L-Alanine <=> ADP + Orthophosphate + UDP-N-acetylmuramoyl-L-alanine (R03193, EC 6.3.2.8). Catalysed by UDP-N-acetylmuramate--alanine ligase: murC (BM1374165_01163).
* 4-Trimethylammoniobutanal <=> 4-Trimethylammoniobutanoate. 4-Trimethylammoniobutanal + NAD+ + H2O <=> 4-Trimethylammoniobutanoate + NADH + H+ (R03283, EC 1.2.1.3). Catalysed by aldehyde dehydrogenase (NAD+): aldA.
* 2',3'-Cyclic AMP <=> 3'-AMP. 2',3'-Cyclic AMP + H2O <=> 3'-AMP (R03537, EC 3.1.4.16). Catalysed by 2',3'-cyclic-nucleotide 2'-phosphodiesterase: BM1374165_01486.
* 2',3'-Cyclic UMP <=> 3'-UMP. 2',3'-Cyclic UMP + H2O <=> 3'-UMP (R03538, EC 3.1.4.16). Catalysed by 2',3'-cyclic-nucleotide 2'-phosphodiesterase: BM1374165_01486.
* Carbamate <=> Carbamoyl phosphate. ATP + Carbamate <=> ADP + Carbamoyl phosphate (R01395, EC 6.3.5.5). Catalysed by carbamoyl-phosphate synthase large subunit: carB; carbamoyl-phosphate synthase small subunit: carA.
* L-Selenocysteine <=> L-Alanine + Hydrogen selenide. L-Selenocysteine + Reduced acceptor <=> Hydrogen selenide + L-Alanine + Acceptor (R03599, EC 4.4.1.16). Catalysed by cysteine desulfurase / selenocysteine lyase: nifS2 (BM1374165_00945).
* Glutaminyl-tRNA <=> L-Glutamyl-tRNA(Gln). Glutaminyl-tRNA + L-Glutamate + Orthophosphate + ADP <=> L-Glutamyl-tRNA(Gln) + L-Glutamine + ATP + H2O (R03905, EC 6.3.5.7). Catalysed by aspartyl-tRNA(Asn)/glutamyl-tRNA(Gln) amidotransferase subunit A: gatA (BM1374165_00907); aspartyl-tRNA(Asn)/glutamyl-tRNA(Gln) amidotransferase subunit B: gatB (BM1374165_00582); aspartyl-tRNA(Asn)/glutamyl-tRNA(Gln) amidotransferase subunit C: gatC (BM1374165_00906).
* 2',3'-Cyclic CMP <=> 3'-CMP. 2',3'-Cyclic CMP + H2O <=> 3'-CMP (R03929, EC 3.1.4.16). Catalysed by 2',3'-cyclic-nucleotide 2'-phosphodiesterase: BM1374165_01486.
* 5-Hydroxyindoleacetaldehyde <=> 5-Hydroxyindoleacetate. 5-Hydroxyindoleacetaldehyde + NAD+ + H2O <=> 5-Hydroxyindoleacetate + H+ + NADH (R04903, EC 1.2.1.3). Catalysed by aldehyde dehydrogenase (NAD+): aldA.
* L-Selenomethionine <=> Selenomethionyl-tRNA(Met). ATP + L-Selenomethionine + tRNA(Met) <=> AMP + Diphosphate + Selenomethionyl-tRNA(Met) (R04773, EC 6.1.1.10). Catalysed by methionyl-tRNA synthetase: metS (BM1374165_00933).
* 2',3'-Cyclic GMP <=> Guanosine 3'-phosphate. 2',3'-Cyclic GMP + H2O <=> Guanosine 3'-phosphate (R05135, EC 3.1.4.16). Catalysed by 2',3'-cyclic-nucleotide 2'-phosphodiesterase: BM1374165_01486.
* trans-3-Chloroacrylic acid <=> trans-3-Chloroallyl aldehyde. trans-3-Chloroallyl aldehyde + H2O <=> trans-3-Chloroacrylic acid + 2 H+ (R05237, EC 1.2.1.3). Catalysed by aldehyde dehydrogenase (NAD+): aldA.
* cis-3-Chloroacrylic acid <=> cis-3-Chloroallyl aldehyde. cis-3-Chloroallyl aldehyde + H2O <=> cis-3-Chloroacrylic acid + 2 H+ (R05238, EC 1.2.1.3). Catalysed by aldehyde dehydrogenase (NAD+): aldA.
* Chloroacetic acid <=> Chloroacetaldehyde. Chloroacetaldehyde + NAD+ + H2O <=> Chloroacetic acid + NADH + H+ (R05286, EC 1.2.1.3). Catalysed by aldehyde dehydrogenase (NAD+): aldA.
* (S)-2-Aminobutanoate <=> 2-Oxobutanoate. (S)-2-Aminobutanoate + 2-Oxoglutarate <=> 2-Oxobutanoate + L-Glutamate (R10991, EC 2.6.1.42). Catalysed by branched-chain amino acid aminotransferase: ilvE.
* (S)-2-Aminobutanoate <=> gamma-L-Glutamyl-L-2-aminobutyrate. ATP + L-Glutamate + (S)-2-Aminobutanoate <=> ADP + Orthophosphate + gamma-L-Glutamyl-L-2-aminobutyrate (R10993, EC 6.3.2.2). Catalysed by glutamate---cysteine ligase: gshA.
* gamma-L-Glutamyl-L-2-aminobutyrate <=> Ophthalmate. ATP + gamma-L-Glutamyl-L-2-aminobutyrate + Glycine <=> ADP + Orthophosphate + Ophthalmate (R10994, EC 6.3.2.3). Catalysed by glutathione synthase: gshB.
* H. pylori KDO2-lipid IVA <=> Stearoyl-KDO2-lipid IVA. Octadecanoyl-[acyl-carrier protein] + H. pylori KDO2-lipid IVA <=> Stearoyl-KDO2-lipid IVA + Acyl-carrier protein (R12193, EC 2.3.1.-). Catalysed by Kdo2-lipid IVA lauroyltransferase/acyltransferase: BM1374165_00710, BM1374165_00811.
* Acyl-[acyl-carrier protein] <=> Acyl phosphate. Acyl-[acyl-carrier protein] + Orthophosphate <=> Acyl phosphate + Acyl-carrier protein (R12240, EC 2.3.1.274). Catalysed by phosphate acyltransferase: plsX_1 (BM1374165_00730), plsX_2 (BM1374165_00831).
* Acyl-[acyl-carrier protein] + Malonyl-[acyl-carrier protein] <=> 3-Oxoacyl-[acyl-carrier protein] + CO2 + Acyl-carrier protein (R02768, EC 2.3.1.179, 2.3.1.41). Catalysed by 3-oxoacyl-[acyl-carrier-protein] synthase I: fabB; 3-oxoacyl-[acyl-carrier-protein] synthase II: fabF1, fabF3_1, fabF2_1, fabF3_2, fabF2_2.

Other genes on the map
* atpB (BM1374165_00390): F0F1 ATP synthase subunit A [K02108]
* atpF1 (BM1374165_00392): F0F1 ATP synthase subunit B' [K02109]
* atpF2 (BM1374165_00393): F0F1 ATP synthase subunit B [K02109]
* atpE (BM1374165_00391): F0F1 ATP synthase subunit C [K02110]
* atpA (BM1374165_01589): F0F1 ATP synthase subunit alpha [K02111; EC 7.1.2.2, 7.2.2.1]
* atpD (BM1374165_01587): F0F1 ATP synthase subunit beta [K02112; EC 7.1.2.2, 7.2.2.1]
* atpH (BM1374165_01590): ATP synthase delta chain [K02113]
* atpC (BM1374165_01586): ATP synthase epsilon chain [K02114]
* atpG (BM1374165_01588): F0F1 ATP synthase subunit gamma [K02115]
* cyoC (BM1374165_00128): cytochrome o ubiquinol oxidase subunit III [K02299]
* cyoD (BM1374165_00129): cytochrome o ubiquinol oxidase subunit IV [K02300]
* ftsI (BM1374165_01170): penicillin-binding protein [K03587; EC 3.4.16.4]
* mrcA1 (BM1374165_00447): penicillin-binding protein [K05366; EC 2.4.99.28, 3.4.16.4]
* mrcA2 (BM1374165_00954): penicillin-binding protein [K05366; EC 2.4.99.28, 3.4.16.4]
* dacA1 (BM1374165_00603): penicillin-binding protein [K07258; EC 3.4.16.4]
* dacA2 (BM1374165_00930): penicillin-binding protein [K07258; EC 3.4.16.4]
* BM1374165_00245: cytochrome c [K08738]

Modules complete in this genome
* Shikimate pathway, phosphoenolpyruvate + erythrose-4P => chorismate (M00022)
* Ornithine biosynthesis, glutamate => ornithine (M00028)
* De novo purine biosynthesis, PRPP + glutamine => IMP (M00048)
* Adenine ribonucleotide biosynthesis, IMP => ADP,ATP (M00049)
* Guanine ribonucleotide biosynthesis, IMP => GDP,GTP (M00050)
* Pyrimidine ribonucleotide biosynthesis, UMP => UDP/UTP,CDP/CTP (M00052)
* Deoxyribonucleotide biosynthesis, ADP/GDP/CDP/UDP => dATP/dGTP/dCTP/dUTP (M00053)
* NADH:quinone oxidoreductase, prokaryotes (M00144)
* Succinate dehydrogenase, prokaryotes (M00149)
* Citrate cycle, first carbon oxidation, oxaloacetate => 2-oxoglutarate (M00010)
* Citrate cycle, second carbon oxidation, 2-oxoglutarate => oxaloacetate (M00011)
* Glycolysis, core module involving three-carbon compounds (M00002)
* PRPP biosynthesis, ribose-5P => PRPP (M00005)
* Glutathione biosynthesis, glutamate => glutathione (M00118)
* Pentose phosphate pathway, non-oxidative phase, fructose-6P => ribose-5P (M00007)
* Entner-Doudoroff pathway, glucose-6P => glyceraldehyde-3P + pyruvate (M00008)
* Citrate cycle (TCA cycle, Krebs cycle) (M00009)
* Proline biosynthesis, glutamate => proline (M00015)
* Lysine biosynthesis, succinyl-DAP pathway, aspartate => lysine (M00016)
* Threonine biosynthesis, aspartate => homoserine => threonine (M00018)
* Coenzyme A biosynthesis, pantothenate => CoA (M00120)
* Glycine cleavage system (M00621)
* Cytochrome o ubiquinol oxidase (M00417)
* F-type ATPase, prokaryotes and chloroplasts (M00157)
* Fatty acid biosynthesis, initiation (M00082)
* Fatty acid biosynthesis, elongation (M00083)
* Pyruvate oxidation, pyruvate => acetyl-CoA (M00307)
* Phosphatidylethanolamine (PE) biosynthesis, PA => PS => PE (M00093)
* CAM (Crassulacean acid metabolism), light (M00169)
* Lipoic acid biosynthesis, plants and bacteria, octanoyl-ACP => dihydrolipoyl-E2/H (M00881)
* Pyrimidine deoxyribonucleotide biosynthesis, UDP => dTTP (M00938)
* UDP-GlcNAc biosynthesis, prokaryotes, Fru-6P => UDP-GlcNAc (M00909)
* UDP-MurNAc biosynthesis, Fru-6P => UDP-MurNAc (M00995)

Related pathways
* Glycolysis / Gluconeogenesis; Citrate cycle (TCA cycle); Pentose phosphate pathway; Pentose and glucuronate interconversions; Fructose and mannose metabolism; Galactose metabolism; Fatty acid biosynthesis; Fatty acid degradation; Ubiquinone and other terpenoid-quinone biosynthesis; Oxidative phosphorylation; Arginine biosynthesis; Purine metabolism; Pyrimidine metabolism; Alanine, aspartate and glutamate metabolism; Glycine, serine and threonine metabolism; Monobactam biosynthesis; Cysteine and methionine metabolism; Valine, leucine and isoleucine degradation; Valine, leucine and isoleucine biosynthesis; Lysine biosynthesis; Lysine degradation; Arginine and proline metabolism; Carbapenem biosynthesis; Histidine metabolism; Tryptophan metabolism; Phenylalanine, tyrosine and tryptophan biosynthesis; Novobiocin biosynthesis; beta-Alanine metabolism; Selenocompound metabolism; Cyanoamino acid metabolism; D-Amino acid metabolism; Glutathione metabolism; Starch and sucrose metabolism; Amino sugar and nucleotide sugar metabolism; Streptomycin biosynthesis; Lipopolysaccharide biosynthesis; O-Antigen nucleotide sugar biosynthesis; Peptidoglycan biosynthesis; Teichoic acid biosynthesis; Glycerolipid metabolism; Inositol phosphate metabolism; Glycerophospholipid metabolism; Pyruvate metabolism; Chloroalkane and chloroalkene degradation; Glyoxylate and dicarboxylate metabolism; Propanoate metabolism; Butanoate metabolism; C5-Branched dibasic acid metabolism; One carbon pool by folate; Methane metabolism; Carbon fixation by Calvin cycle; Other carbon fixation pathways; Thiamine metabolism; Riboflavin metabolism; Vitamin B6 metabolism; Nicotinate and nicotinamide metabolism; Pantothenate and CoA biosynthesis; Biotin metabolism; Lipoic acid metabolism; Folate biosynthesis; Porphyrin metabolism; Terpenoid backbone biosynthesis; Carotenoid biosynthesis; Nitrogen metabolism; Biosynthesis of various plant secondary metabolites
